One subsystem of blankName (saracardoso/Metabolic_Models), a genome-scale metabolic model of Homo sapiens: 118 reactions and 107 genes.

1. MAR00931, EC 1.14.14.1
   arachidonate + H+ + NADPH + O2 -> 7-HETE + H2O + NADP+  (cytosol)
   Genes: CYP3A43 or CYP2D6 or CYP3A5 or CYP2C18 or CYP2E1 or CYP2J2 or CYP19A1 or CYP1B1 or CYP2C9 or CYP2C8 or CYP1A1 or CYP1A2 or CYP4B1 or CYP2U1 or CYP3A4 or CYP3A7 or CYP2C19 or CYP2S1 or CYP4F11 or CYP4Z1 or CYP4F12 or CYP4X1 or CYP4F8 or CYP2B6 or CYP2F1 or CYP2A13 or CYP2A7 or CYP2A6 or CYP3A7-CYP3A51P

2. MAR00932, EC 1.14.14.1
   arachidonate + H+ + NADPH + O2 -> 8-HETE + H2O + NADP+  (cytosol)
   Genes: CYP3A43 or CYP2D6 or CYP3A5 or CYP2C18 or CYP2E1 or CYP2J2 or CYP19A1 or CYP1B1 or CYP2C9 or CYP2C8 or CYP1A1 or CYP1A2 or CYP4B1 or CYP2U1 or CYP3A4 or CYP3A7 or CYP2C19 or CYP2S1 or CYP4F11 or CYP4Z1 or CYP4F12 or CYP4X1 or CYP4F8 or CYP2B6 or CYP2F1 or CYP2A13 or CYP2A7 or CYP2A6 or CYP3A7-CYP3A51P

3. MAR00933, EC 1.14.14.1
   arachidonate + H+ + NADPH + O2 -> 9-HETE + H2O + NADP+  (cytosol)
   Genes: CYP3A43 or CYP2D6 or CYP3A5 or CYP2C18 or CYP2E1 or CYP2J2 or CYP19A1 or CYP1B1 or CYP2C9 or CYP2C8 or CYP1A1 or CYP1A2 or CYP4B1 or CYP2U1 or CYP3A4 or CYP3A7 or CYP2C19 or CYP2S1 or CYP4F11 or CYP4Z1 or CYP4F12 or CYP4X1 or CYP4F8 or CYP2B6 or CYP2F1 or CYP2A13 or CYP2A7 or CYP2A6 or CYP3A7-CYP3A51P

4. MAR00934, EC 1.14.14.1
   arachidonate + H+ + NADPH + O2 -> 10-HETE + H2O + NADP+  (cytosol)
   Genes: CYP3A43 or CYP2D6 or CYP3A5 or CYP2C18 or CYP2E1 or CYP2J2 or CYP19A1 or CYP1B1 or CYP2C9 or CYP2C8 or CYP1A1 or CYP1A2 or CYP4B1 or CYP2U1 or CYP3A4 or CYP3A7 or CYP2C19 or CYP2S1 or CYP4F11 or CYP4Z1 or CYP4F12 or CYP4X1 or CYP4F8 or CYP2B6 or CYP2F1 or CYP2A13 or CYP2A7 or CYP2A6 or CYP3A7-CYP3A51P Closed in the default model.

5. MAR00935, EC 1.14.14.1
   arachidonate + H+ + NADPH + O2 -> 11-HETE + H2O + NADP+  (cytosol)
   Genes: CYP3A43 or CYP2D6 or CYP3A5 or CYP2C18 or CYP2E1 or CYP2J2 or CYP19A1 or CYP1B1 or CYP2C9 or CYP2C8 or CYP1A1 or CYP1A2 or CYP4B1 or CYP2U1 or CYP3A4 or CYP3A7 or CYP2C19 or CYP2S1 or CYP4F11 or CYP4Z1 or CYP4F12 or CYP4X1 or CYP4F8 or CYP2B6 or CYP2F1 or CYP2A13 or CYP2A7 or CYP2A6 or CYP3A7-CYP3A51P

6. MAR00936, EC 1.14.14.1
   arachidonate + H+ + NADPH + O2 -> 13-HETE + H2O + NADP+  (cytosol)
   Genes: CYP3A43 or CYP2D6 or CYP3A5 or CYP2C18 or CYP2E1 or CYP2J2 or CYP19A1 or CYP1B1 or CYP2C9 or CYP2C8 or CYP1A1 or CYP1A2 or CYP4B1 or CYP2U1 or CYP3A4 or CYP3A7 or CYP2C19 or CYP2S1 or CYP4F11 or CYP4Z1 or CYP4F12 or CYP4X1 or CYP4F8 or CYP2B6 or CYP2F1 or CYP2A13 or CYP2A7 or CYP2A6 or CYP3A7-CYP3A51P

7. MAR00937, EC 1.14.14.1
   arachidonate + H+ + NADPH + O2 -> 16(R)-HETE + H2O + NADP+  (cytosol)
   Genes: CYP3A43 or CYP2D6 or CYP3A5 or CYP2C18 or CYP2E1 or CYP2J2 or CYP19A1 or CYP1B1 or CYP2C9 or CYP2C8 or CYP1A1 or CYP1A2 or CYP4B1 or CYP2U1 or CYP3A4 or CYP3A7 or CYP2C19 or CYP2S1 or CYP4F11 or CYP4Z1 or CYP4F12 or CYP4X1 or CYP4F8 or CYP2B6 or CYP2F1 or CYP2A13 or CYP2A7 or CYP2A6

8. MAR00938, EC 1.14.14.1
   arachidonate + H+ + NADPH + O2 -> 17-HETE + H2O + NADP+  (cytosol)
   Genes: CYP3A43 or CYP2D6 or CYP3A5 or CYP2C18 or CYP2E1 or CYP2J2 or CYP19A1 or CYP1B1 or CYP2C9 or CYP2C8 or CYP1A1 or CYP1A2 or CYP4B1 or CYP2U1 or CYP3A4 or CYP3A7 or CYP2C19 or CYP2S1 or CYP4F11 or CYP4Z1 or CYP4F12 or CYP4X1 or CYP4F8 or CYP2B6 or CYP2F1 or CYP2A13 or CYP2A7 or CYP2A6 or CYP3A7-CYP3A51P

9. MAR00939, EC 1.14.14.1
   arachidonate + H+ + NADPH + O2 -> 18-HETE + H2O + NADP+  (cytosol)
   Genes: CYP3A43 or CYP2D6 or CYP3A5 or CYP2C18 or CYP2E1 or CYP2J2 or CYP19A1 or CYP1B1 or CYP2C9 or CYP2C8 or CYP1A1 or CYP1A2 or CYP4B1 or CYP2U1 or CYP3A4 or CYP3A7 or CYP2C19 or CYP2S1 or CYP4F11 or CYP4Z1 or CYP4F12 or CYP4X1 or CYP4F8 or CYP2B6 or CYP2F1 or CYP2A13 or CYP2A7 or CYP2A6 or CYP3A7-CYP3A51P

10. MAR00940, EC 1.14.14.1
   arachidonate + H+ + NADPH + O2 -> 19(S)-HETE + H2O + NADP+  (cytosol)
   Genes: CYP3A43 or CYP2D6 or CYP3A5 or CYP2C18 or CYP2E1 or CYP2J2 or CYP19A1 or CYP1B1 or CYP2C9 or CYP2C8 or CYP1A1 or CYP1A2 or CYP4B1 or CYP2U1 or CYP3A4 or CYP3A7 or CYP2C19 or CYP2S1 or CYP4F11 or CYP4Z1 or CYP4F12 or CYP4X1 or CYP4F8 or CYP2B6 or CYP2F1 or CYP2A13 or CYP2A7 or CYP2A6

11. MAR00941, EC 1.14.15.3
   arachidonate + H+ + NADPH + O2 -> 20-hydroxy-arachidonate + H2O + NADP+  (cytosol)
   Genes: CYP4A22 or CYP4A11 Closed in the default model.

12. MAR00942, EC 1.14.14.1
   arachidonate + H+ + NADPH + O2 -> 5,6-EET + H2O + NADP+  (cytosol)
   Genes: CYP3A43 or CYP2D6 or CYP3A5 or CYP2C18 or CYP2E1 or CYP2J2 or CYP19A1 or CYP1B1 or CYP2C9 or CYP2C8 or CYP1A1 or CYP1A2 or CYP4B1 or CYP2U1 or CYP3A4 or CYP3A7 or CYP2C19 or CYP2S1 or CYP4F11 or CYP4Z1 or CYP4F12 or CYP4X1 or CYP4F8 or CYP2B6 or CYP2F1 or CYP2A13 or CYP2A7 or CYP2A6 Closed in the default model.

13. MAR00945, EC 3.3.2.9, 3.3.2.10
   5,6-EET + H2O -> 5,6-DHET  (cytosol)
   Genes: EPHX2 or EPHX1

14. MAR00943, EC 1.14.14.1
   arachidonate + FADH2 + O2 -> 5,6-EET + FAD + H2O  (cytosol)
   Genes: CYP3A43 or CYP2D6 or CYP3A5 or CYP2C18 or CYP2E1 or CYP2J2 or CYP19A1 or CYP1B1 or CYP2C9 or CYP2C8 or CYP1A1 or CYP1A2 or CYP4B1 or CYP2U1 or CYP3A4 or CYP3A7 or CYP2C19 or CYP2S1 or CYP4F11 or CYP4Z1 or CYP4F12 or CYP4X1 or CYP4F8 or CYP2B6 or CYP2F1 or CYP2A13 or CYP2A7 or CYP2A6 or CYP3A7-CYP3A51P
   Evidence: PMID 8651708 Closed in the default model.

15. MAR00944, EC 1.14.14.1
   arachidonate + FADH2 + O2 -> 5,6-EET + FAD + H2O  (endoplasmic reticulum)
   Genes: CYP3A43 or CYP2D6 or CYP3A5 or CYP2C18 or CYP2E1 or CYP2J2 or CYP19A1 or CYP1B1 or CYP2C9 or CYP2C8 or CYP1A1 or CYP1A2 or CYP4B1 or CYP2U1 or CYP3A4 or CYP3A7 or CYP2C19 or CYP2S1 or CYP4F11 or CYP4Z1 or CYP4F12 or CYP4X1 or CYP4F8 or CYP2B6 or CYP2F1 or CYP2A13 or CYP2A7 or CYP2A6 or CYP3A7-CYP3A51P
   Evidence: PMID 8651708

16. MAR00946, EC 1.14.14.1
   arachidonate + H+ + NADPH + O2 -> 8,9-EET + H2O + NADP+  (cytosol)
   Genes: CYP3A43 or CYP2D6 or CYP3A5 or CYP2C18 or CYP2E1 or CYP2J2 or CYP19A1 or CYP1B1 or CYP2C9 or CYP2C8 or CYP1A1 or CYP1A2 or CYP4B1 or CYP2U1 or CYP3A4 or CYP3A7 or CYP2C19 or CYP2S1 or CYP4F11 or CYP4Z1 or CYP4F12 or CYP4X1 or CYP4F8 or CYP2B6 or CYP2F1 or CYP2A13 or CYP2A7 or CYP2A6 Closed in the default model.

17. MAR00949, EC 3.3.2.9, 3.3.2.10
   8,9-EET + H2O -> 8,9-DHET  (cytosol)
   Genes: EPHX2 or EPHX1

18. MAR00947, EC 1.14.14.1
   arachidonate + FADH2 + O2 -> 8,9-EET + FAD + H2O  (cytosol)
   Genes: CYP3A43 or CYP2D6 or CYP3A5 or CYP2C18 or CYP2E1 or CYP2J2 or CYP19A1 or CYP1B1 or CYP2C9 or CYP2C8 or CYP1A1 or CYP1A2 or CYP4B1 or CYP2U1 or CYP3A4 or CYP3A7 or CYP2C19 or CYP2S1 or CYP4F11 or CYP4Z1 or CYP4F12 or CYP4X1 or CYP4F8 or CYP2B6 or CYP2F1 or CYP2A13 or CYP2A7 or CYP2A6 or CYP3A7-CYP3A51P
   Evidence: PMID 8651708 Closed in the default model.

19. MAR00948, EC 1.14.14.1
   arachidonate + FADH2 + O2 -> 8,9-EET + FAD + H2O  (endoplasmic reticulum)
   Genes: CYP3A43 or CYP2D6 or CYP3A5 or CYP2C18 or CYP2E1 or CYP2J2 or CYP19A1 or CYP1B1 or CYP2C9 or CYP2C8 or CYP1A1 or CYP1A2 or CYP4B1 or CYP2U1 or CYP3A4 or CYP3A7 or CYP2C19 or CYP2S1 or CYP4F11 or CYP4Z1 or CYP4F12 or CYP4X1 or CYP4F8 or CYP2B6 or CYP2F1 or CYP2A13 or CYP2A7 or CYP2A6 or CYP3A7-CYP3A51P
   Evidence: PMID 8651708

20. MAR00950, EC 1.14.14.1
   arachidonate + H+ + NADPH + O2 -> 11,12-EET + H2O + NADP+  (cytosol)
   Genes: CYP3A43 or CYP2D6 or CYP3A5 or CYP2C18 or CYP2E1 or CYP2J2 or CYP19A1 or CYP1B1 or CYP2C9 or CYP2C8 or CYP1A1 or CYP1A2 or CYP4B1 or CYP2U1 or CYP3A4 or CYP3A7 or CYP2C19 or CYP2S1 or CYP4F11 or CYP4Z1 or CYP4F12 or CYP4X1 or CYP4F8 or CYP2B6 or CYP2F1 or CYP2A13 or CYP2A7 or CYP2A6 Closed in the default model.

21. MAR00953, EC 3.3.2.9, 3.3.2.10
   11,12-EET + H2O -> 11,12-DHET  (cytosol)
   Genes: EPHX2 or EPHX1

22. MAR01065, EC 1.1.1.35, 1.3.3.6, 2.3.1.154, 2.3.1.16, 3.1.2.2, 4.2.1.17, 5.1.99.4, 6.2.1.-
   11,12-EET + ATP + CoA + 2 H2O + NAD+ + O2 -> 9,10-epoxy-(6Z,12Z)-octadecadienoic acid + acetyl-CoA + AMP + H2O2 + NADH + PPi  (cytosol)
   Genes: ACAA1 or HSD17B10 or HADHA or ACOX3 or ACOT7 or ACOT8 or ACOT2 or ECHS1 or SLC27A1 or HSD17B4 or BAAT or HADHB or HADH or SLC27A2 or SLC27A3 or AASDH or ACOX1 or ACSF2 or SLC27A4 or ACAA2 or ACSF3 or ACOT4 or ACOT1 or AMACR

23. MAR01066, EC 1.1.1.35, 1.3.3.6, 2.3.1.154, 2.3.1.16, 3.1.2.2, 4.2.1.17, 5.1.99.4, 6.2.1.-
   9,10-epoxy-(6Z,12Z)-octadecadienoic acid + ATP + CoA + 2 H2O + NAD+ + O2 -> 7,8-epoxy-(4Z,10Z)-hexadecadienoic acid + acetyl-CoA + AMP + 2 H+ + H2O2 + NADH + PPi  (cytosol)
   Genes: ACAA1 or HSD17B10 or HADHA or ACOX3 or ACOT7 or ACOT8 or ACOT2 or ECHS1 or SLC27A1 or HSD17B4 or BAAT or HADHB or HADH or SLC27A2 or SLC27A3 or AASDH or ACOX1 or ACSF2 or SLC27A4 or ACAA2 or ACSF3 or ACOT4 or ACOT1 or AMACR

24. MAR01067, EC 1.1.1.35, 1.3.3.6, 2.3.1.154, 2.3.1.16, 3.1.2.2, 4.2.1.17, 5.1.99.4, 6.2.1.-
   7,8-epoxy-(4Z,10Z)-hexadecadienoic acid + ATP + CoA + 2 H2O + NAD+ + O2 -> 5,6-epoxy-(8Z)-tetradecenoic acid + acetyl-CoA + AMP + H2O2 + NADH + PPi  (cytosol)
   Genes: ACAA1 or HSD17B10 or HADHA or ACOX3 or ACOT7 or ACOT8 or ACOT2 or ECHS1 or SLC27A1 or HSD17B4 or BAAT or HADHB or HADH or SLC27A2 or SLC27A3 or AASDH or ACOX1 or ACSF2 or SLC27A4 or ACAA2 or ACSF3 or ACOT4 or ACOT1 or AMACR

25. MAR00951, EC 1.14.14.1
   arachidonate + FADH2 + O2 -> 11,12-EET + FAD + H2O  (cytosol)
   Genes: CYP3A43 or CYP2D6 or CYP3A5 or CYP2C18 or CYP2E1 or CYP2J2 or CYP19A1 or CYP1B1 or CYP2C9 or CYP2C8 or CYP1A1 or CYP1A2 or CYP4B1 or CYP2U1 or CYP3A4 or CYP3A7 or CYP2C19 or CYP2S1 or CYP4F11 or CYP4Z1 or CYP4F12 or CYP4X1 or CYP4F8 or CYP2B6 or CYP2F1 or CYP2A13 or CYP2A7 or CYP2A6 or CYP3A7-CYP3A51P
   Evidence: PMID 8651708 Closed in the default model.

26. MAR00954, EC 1.14.14.1
   arachidonate + H+ + NADPH + O2 -> 14,15-EET + H2O + NADP+  (cytosol)
   Genes: CYP3A43 or CYP2D6 or CYP3A5 or CYP2C18 or CYP2E1 or CYP2J2 or CYP19A1 or CYP1B1 or CYP2C9 or CYP2C8 or CYP1A1 or CYP1A2 or CYP4B1 or CYP2U1 or CYP3A4 or CYP3A7 or CYP2C19 or CYP2S1 or CYP4F11 or CYP4Z1 or CYP4F12 or CYP4X1 or CYP4F8 or CYP2B6 or CYP2F1 or CYP2A13 or CYP2A7 or CYP2A6 Closed in the default model.

27. MAR00957, EC 3.3.2.9, 3.3.2.10
   14,15-EET + H2O -> 14,15-DHET  (cytosol)
   Genes: EPHX2 or EPHX1

28. MAR01068, EC 1.1.1.35, 1.3.3.6, 2.3.1.154, 2.3.1.16, 3.1.2.2, 4.2.1.17, 5.1.99.4, 6.2.1.-
   14,15-EET + ATP + CoA + 2 H2O + NAD+ + O2 -> 12,13-epoxy-(6Z,9Z)-octadecadienoic acid + acetyl-CoA + AMP + H2O2 + NADH + PPi  (cytosol)
   Genes: ACAA1 or HSD17B10 or HADHA or ACOX3 or ACOT7 or ACOT8 or ACOT2 or ECHS1 or SLC27A1 or HSD17B4 or BAAT or HADHB or HADH or SLC27A2 or SLC27A3 or AASDH or ACOX1 or ACSF2 or SLC27A4 or ACAA2 or ACSF3 or ACOT4 or ACOT1 or AMACR

29. MAR01069, EC 1.1.1.35, 1.3.3.6, 2.3.1.154, 2.3.1.16, 3.1.2.2, 4.2.1.17, 5.1.99.4, 6.2.1.-
   12,13-epoxy-(6Z,9Z)-octadecadienoic acid + ATP + CoA + 2 H2O + NAD+ + O2 -> 10,11-epoxy-(4Z,7Z)-hexadecadienoic acid + acetyl-CoA + AMP + 2 H+ + H2O2 + NADH + PPi  (cytosol)
   Genes: ACAA1 or HSD17B10 or HADHA or ACOX3 or ACOT7 or ACOT8 or ACOT2 or ECHS1 or SLC27A1 or HSD17B4 or BAAT or HADHB or HADH or SLC27A2 or SLC27A3 or AASDH or ACOX1 or ACSF2 or SLC27A4 or ACAA2 or ACSF3 or ACOT4 or ACOT1 or AMACR

30. MAR01070, EC 1.1.1.35, 1.3.3.6, 2.3.1.154, 2.3.1.16, 3.1.2.2, 4.2.1.17, 5.1.99.4, 6.2.1.-
   10,11-epoxy-(4Z,7Z)-hexadecadienoic acid + ATP + CoA + H+ + 2 H2O + NAD+ + O2 -> 8,9-epoxy-(5Z)-tetradecenoic acid + acetyl-CoA + AMP + H2O2 + NADH + PPi  (cytosol)
   Genes: ACAA1 or HSD17B10 or HADHA or ACOX3 or ACOT7 or ACOT8 or ACOT2 or ECHS1 or SLC27A1 or HSD17B4 or BAAT or HADHB or HADH or SLC27A2 or SLC27A3 or AASDH or ACOX1 or ACSF2 or SLC27A4 or ACAA2 or ACSF3 or ACOT4 or ACOT1 or AMACR

31. MAR00955, EC 1.14.14.1
   arachidonate + FADH2 + O2 -> 14,15-EET + FAD + H2O  (cytosol)
   Genes: CYP3A43 or CYP2D6 or CYP3A5 or CYP2C18 or CYP2E1 or CYP2J2 or CYP19A1 or CYP1B1 or CYP2C9 or CYP2C8 or CYP1A1 or CYP1A2 or CYP4B1 or CYP2U1 or CYP3A4 or CYP3A7 or CYP2C19 or CYP2S1 or CYP4F11 or CYP4Z1 or CYP4F12 or CYP4X1 or CYP4F8 or CYP2B6 or CYP2F1 or CYP2A13 or CYP2A7 or CYP2A6 or CYP3A7-CYP3A51P
   Evidence: PMID 8651708 Closed in the default model.

32. MAR00956, EC 1.14.14.1
   arachidonate + FADH2 + O2 -> 14,15-EET + FAD + H2O  (endoplasmic reticulum)
   Genes: CYP3A43 or CYP2D6 or CYP3A5 or CYP2C18 or CYP2E1 or CYP2J2 or CYP19A1 or CYP1B1 or CYP2C9 or CYP2C8 or CYP1A1 or CYP1A2 or CYP4B1 or CYP2U1 or CYP3A4 or CYP3A7 or CYP2C19 or CYP2S1 or CYP4F11 or CYP4Z1 or CYP4F12 or CYP4X1 or CYP4F8 or CYP2B6 or CYP2F1 or CYP2A13 or CYP2A7 or CYP2A6 or CYP3A7-CYP3A51P
   Evidence: PMID 8651708

33. MAR00958, EC 1.13.11.34
   arachidonate + O2 -> 5(S)-HPETE  (cytosol)
   Genes: ALOX5
   Evidence: PMID 3118366, 3164719, 3006030 Closed in the default model.

34. MAR00959, EC 1.13.11.34
   5(S)-HPETE -> H2O + leukotriene A4  (cytosol)
   Genes: ALOX5
   Evidence: PMID 3164719, 3118366, 3006030 Closed in the default model.

35. MAR00960, EC 1.11.1.9
   5(S)-HPETE + 2 GSH -> 5(S)-HETE + GSSG + H2O  (cytosol)
   Genes: GPX7 or PRDX6 or GPX8 or GPX4 or GPX2 or GPX6 or GPX3 or GPX5 or GPX1

36. MAR00961, EC 1.13.11.31
   5(S)-HETE + 2 H+ + O2 -> H2O + leukotriene B4  (cytosol)
   Genes: ALOX12
   Evidence: PMID 1326548, 7929234

37. Carbonyl Reductase (NADPH), EC 1.1.1.184
   leukotriene B4 + NADP+ <-> 5-oxo-12-HETE + H+ + NADPH  (cytosol)
   Genes: CBR1 or CBR3
   Evidence: PMID 1326548, 7929234

38. MAR00979
   5-oxo-12-HETE <-> 5-oxo-6-trans-LTB4  (cytosol)
   Evidence: PMID 1326548, 7929234

39. Leukotriene-B4 20-Monooxygenase, EC 1.14.13.30
   H+ + leukotriene B4 + NADPH + O2 -> 5,12,20-TriHETE + H2O + NADP+  (cytosol)
   Evidence: PMID 10224163, 2377602, 9837935

40. MAR00969, EC 1.14.13.30
   5(S)-HETE + H+ + NADPH + O2 -> 20-hydroxy-5S-HETE + H2O + NADP+  (cytosol)
   Genes: CYP4F11 or CYP4F22 or CYP4F2 or CYP4F8 or CYP4F3
   Evidence: PMID 7929234, 1326548

41. MAR00971, EC 1.13.11.34
   5(S)-HETE + 2 H+ + O2 -> 5,15-DiHETE + H2O  (cytosol)
   Genes: ALOX5
   Evidence: PMID 1326548, 7929234

42. MAR00973, EC 1.1.1.184
   5(S)-HETE + NADP+ -> 5-oxo-ETE + H+ + NADPH  (cytosol)
   Genes: DHRS4 or CBR1 or CBR3
   Evidence: PMID 1326548, 7929234 Closed in the default model.

43. MAR00976, EC 1.13.11.31
   5-oxo-ETE + 2 H+ + O2 -> 5-oxo-12-HETE + H2O  (cytosol)
   Genes: ALOX12
   Evidence: PMID 7929234, 1326548 Closed in the default model.

44. Arachidonate 12-Lipoxygenase, EC 1.13.11.31
   2 5-oxo-ETE + O2 -> 2 5-oxo-12-HETE  (cytosol)
   Genes: ALOX12
   Evidence: PMID 1326548, 7929234 Closed in the default model.

45. MAR00963, EC 1.11.1.9
   5(S)-HPETE + 2 GSH -> 5(S)-HETE + GSSG + H2O  (mitochondria)
   Genes: GPX7 or PRDX6 or GPX8 or GPX4 or GPX2 or GPX6 or GPX3 or GPX5 or GPX1

46. MAR00964, EC 1.13.11.31
   5(S)-HETE + 2 H+ + O2 -> H2O + leukotriene B4  (mitochondria)
   Genes: ALOX12
   Evidence: PMID 1326548, 7929234

47. Carbonyl Reductase (NADPH), EC 1.1.1.184
   leukotriene B4 + NADP+ -> H+ + NADPH + 5-oxo-12-HETE  (mitochondria)
   Genes: DHRS4
   Evidence: PMID 1326548, 7929234 Closed in the default model.

48. Carbonyl Reductase (NADPH), EC 1.1.1.184
   5(S)-HETE + NADP+ -> H+ + NADPH + 5-oxo-ETE  (mitochondria)
   Genes: DHRS4
   Evidence: PMID 1326548, 7929234 Closed in the default model.

49. Arachidonate 12-Lipoxygenase, EC 1.13.11.31
   O2 + 2 5-oxo-ETE -> 2 5-oxo-12-HETE  (mitochondria)
   Evidence: PMID 1326548, 7929234 Closed in the default model.

50. MAR00967, EC 1.13.11.31
   5(S)-HETE + 2 H+ + O2 -> H2O + leukotriene B4  (endoplasmic reticulum)
   Genes: ALOX12
   Evidence: PMID 1326548, 7929234 Closed in the default model.

51. MAR00980, EC 1.1.1.184
   5,12-DiHETE + NADP+ -> 5-oxo-12-HETE + H+ + NADPH  (cytosol)
   Genes: DHRS4 or CBR1 or CBR3
   Evidence: PMID 7929234, 1326548 Closed in the default model.

52. MAR00981, EC 1.14.13.30
   5,12-DiHETE + H+ + NADPH + O2 -> 5,12,20-TriHETE + H2O + NADP+  (cytosol)
   Genes: CYP4F11 or CYP4F22 or CYP4F2 or CYP4F8 or CYP4F3
   Evidence: PMID 9837935, 2377602, 10224163 Closed in the default model.

53. MAR00983, EC 1.13.11.33
   arachidonate + O2 -> 15(S)-HPETE  (cytosol)
   Genes: ALOX15 or ALOX15B Closed in the default model.

54. MAR00991, EC 1.14.14.1
   15(S)-HPETE <-> 15H-11,12-EETA  (cytosol)
   Genes: CYP3A43 or CYP2D6 or CYP3A5 or CYP2C18 or CYP2E1 or CYP2J2 or CYP19A1 or CYP1B1 or CYP2C9 or CYP2C8 or CYP1A1 or CYP1A2 or CYP4B1 or CYP2U1 or CYP3A4 or CYP3A7 or CYP2C19 or CYP2S1 or CYP4F11 or CYP4Z1 or CYP4F12 or CYP4X1 or CYP4F8 or CYP2B6 or CYP2F1 or CYP2A13 or CYP2A7 or CYP2A6

55. MAR00992, EC 1.14.14.1
   11,12,15-THETA <-> 15H-11,12-EETA + H2O  (cytosol)
   Genes: CYP3A43 or CYP2D6 or CYP3A5 or CYP2C18 or CYP2E1 or CYP2J2 or CYP19A1 or CYP1B1 or CYP2C9 or CYP2C8 or CYP1A1 or CYP1A2 or CYP4B1 or CYP2U1 or CYP3A4 or CYP3A7 or CYP2C19 or CYP2S1 or CYP4F11 or CYP4Z1 or CYP4F12 or CYP4X1 or CYP4F8 or CYP2B6 or CYP2F1 or CYP2A13 or CYP2A7 or CYP2A6

56. MAR00993, EC 1.14.14.1
   11h-14,15-EETA <-> 15(S)-HPETE  (cytosol)
   Genes: CYP3A43 or CYP2D6 or CYP3A5 or CYP2C18 or CYP2E1 or CYP2J2 or CYP19A1 or CYP1B1 or CYP2C9 or CYP2C8 or CYP1A1 or CYP1A2 or CYP4B1 or CYP2U1 or CYP3A4 or CYP3A7 or CYP2C19 or CYP2S1 or CYP4F11 or CYP4Z1 or CYP4F12 or CYP4X1 or CYP4F8 or CYP2B6 or CYP2F1 or CYP2A13 or CYP2A7 or CYP2A6

57. MAR01015, EC 1.13.11.34
   15(S)-HPETE + O2 -> 5,6-epoxytetraene + H2O2  (cytosol)
   Genes: ALOX5
   Evidence: PMID 9870464, 11323741 Closed in the default model.

58. MAR01020, EC 3.3.2.9, 3.3.2.10
   5,6-epoxytetraene + H2O <-> lipoxin B4  (cytosol)
   Genes: EPHX2 or EPHX1
   Evidence: PMID 11323741, 9870464

59. MAR01025, EC 3.3.2.9, 3.3.2.10
   5,6-epoxytetraene + H2O <-> lipoxin A4  (cytosol)
   Genes: EPHX2 or EPHX1
   Evidence: PMID 9870464, 11323741

60. MAR00985, EC 1.13.11.33
   arachidonate + O2 -> 15(S)-HPETE  (nucleus)
   Genes: ALOX15 or ALOX15B

61. MAR01011, EC 1.13.11.31
   14,15-DiHETE <-> 15(S)-HPETE  (nucleus)
   Genes: ALOX12
   Evidence: PMID 10224163

62. MAR01016, EC 1.13.11.34
   15(S)-HPETE + O2 -> 5,6-epoxytetraene + H2O2  (nucleus)
   Genes: ALOX5
   Evidence: PMID 9870464, 11323741 Closed in the default model.

63. MAR01021, EC 3.3.2.9, 3.3.2.10
   5,6-epoxytetraene + H2O <-> lipoxin B4  (nucleus)
   Genes: EPHX2 or EPHX1
   Evidence: PMID 11323741, 9870464

64. MAR01026, EC 3.3.2.9, 3.3.2.10
   5,6-epoxytetraene + H2O <-> lipoxin A4  (nucleus)
   Genes: EPHX2 or EPHX1
   Evidence: PMID 9870464, 11323741

65. MAR00986, EC 1.13.11.33
   arachidonate + O2 -> 15(S)-HPETE  (endoplasmic reticulum)
   Genes: ALOX15 or ALOX15B

66. MAR01017, EC 1.13.11.34
   15(S)-HPETE + O2 -> 5,6-epoxytetraene + H2O2  (endoplasmic reticulum)
   Genes: ALOX5
   Evidence: PMID 9870464, 11323741

67. MAR01022, EC 3.3.2.9, 3.3.2.10
   5,6-epoxytetraene + H2O <-> lipoxin B4  (endoplasmic reticulum)
   Genes: EPHX2 or EPHX1
   Evidence: PMID 11323741, 9870464

68. MAR01027, EC 3.3.2.9, 3.3.2.10
   5,6-epoxytetraene + H2O <-> lipoxin A4  (endoplasmic reticulum)
   Genes: EPHX2 or EPHX1
   Evidence: PMID 9870464, 11323741

69. MAR00994, EC 1.14.14.1
   11,14,15-THETA <-> 11h-14,15-EETA + H2O  (cytosol)
   Genes: CYP3A43 or CYP2D6 or CYP3A5 or CYP2C18 or CYP2E1 or CYP2J2 or CYP19A1 or CYP1B1 or CYP2C9 or CYP2C8 or CYP1A1 or CYP1A2 or CYP4B1 or CYP2U1 or CYP3A4 or CYP3A7 or CYP2C19 or CYP2S1 or CYP4F11 or CYP4Z1 or CYP4F12 or CYP4X1 or CYP4F8 or CYP2B6 or CYP2F1 or CYP2A13 or CYP2A7 or CYP2A6

70. MAR00995, EC 1.14.99.1
   arachidonate + H+ + NADPH + O2 -> 15(R)-HETE + H2O + NADP+  (cytosol)
   Genes: PTGS2 or PTGS1

71. MAR00998, EC 1.13.11.34
   15(R)-HETE + O2 -> (5S,6S)-epoxy-(15R)-hydroxy-ETE + H2O  (cytosol)
   Genes: ALOX5
   Evidence: PMID 11323741, 11323741, 9870464

72. MAR01002, EC 3.3.2.9, 3.3.2.10
   (5S,6S)-epoxy-(15R)-hydroxy-ETE + H2O <-> 15-epi-lipoxin A4  (cytosol)
   Genes: EPHX2 or EPHX1
   Evidence: PMID 11323741, 9870464, 11323741

73. MAR01006, EC 3.3.2.9, 3.3.2.10
   (5S,6S)-epoxy-(15R)-hydroxy-ETE + H2O <-> 15-epi-lipoxin B4  (cytosol)
   Genes: EPHX2 or EPHX1
   Evidence: PMID 11323741, 11323741, 9870464

74. MAR00997, EC 1.14.99.1
   arachidonate + H+ + NADPH + O2 -> 15(R)-HETE + H2O + NADP+  (endoplasmic reticulum)
   Genes: PTGS2 or PTGS1

75. MAR01000, EC 1.13.11.34
   15(R)-HETE + O2 -> (5S,6S)-epoxy-(15R)-hydroxy-ETE + H2O  (endoplasmic reticulum)
   Genes: ALOX5
   Evidence: PMID 11323741, 11323741, 9870464

76. MAR01004, EC 3.3.2.9, 3.3.2.10
   (5S,6S)-epoxy-(15R)-hydroxy-ETE + H2O <-> 15-epi-lipoxin A4  (endoplasmic reticulum)
   Genes: EPHX2 or EPHX1
   Evidence: PMID 11323741, 9870464, 11323741

77. MAR01008, EC 3.3.2.9, 3.3.2.10
   (5S,6S)-epoxy-(15R)-hydroxy-ETE + H2O <-> 15-epi-lipoxin B4  (endoplasmic reticulum)
   Genes: EPHX2 or EPHX1
   Evidence: PMID 11323741, 11323741, 9870464

78. MAR01010, EC 1.13.11.31
   14,15-DiHETE -> 15(S)-HPETE  (cytosol)
   Genes: ALOX12
   Evidence: PMID 10224163 Closed in the default model.

79. MAR01013, EC 1.13.11.34
   14,15-DiHETE + 2 H+ + O2 -> H2O + lipoxin B4  (cytosol)
   Genes: ALOX5
   Evidence: PMID 9870464, 11323741

80. MAR01014, EC 1.13.11.34
   14,15-DiHETE + 2 H+ + O2 -> H2O + lipoxin B4  (nucleus)
   Genes: ALOX5
   Evidence: PMID 9870464, 11323741

81. MAR01029, EC 1.13.11.31
   arachidonate + O2 -> 12(S)-HPETE  (cytosol)
   Genes: ALOX12 Closed in the default model.

82. MAR01037, EC 1.13.11.31
   12(S)-HPETE + 2 GSH -> 12(S)-HETE + GSSG + H2O  (cytosol)
   Genes: ALOX12

83. MAR01040
   12(S)-HETE + NADP+ -> 12-oxoETE + H+ + NADPH  (cytosol)

84. MAR01071, EC 1.14.13.30
   12(S)-HETE + H+ + NADPH + O2 -> 12,20-diHETE + H2O + NADP+  (cytosol)
   Genes: CYP4F11 or CYP4F22 or CYP4F2 or CYP4F8 or CYP4F3
   Evidence: PMID 3040745

85. MAR01073, EC 1.13.11.31
   12(S)-HETE + 2 H+ + O2 -> 11,12-dihydroxy-(5E,7E,9E,14Z)-eicosatetraenoate + H2O  (cytosol)
   Genes: ALOX12

86. MAR01074, EC 1.3.1.-
   12(S)-HETE + H+ + NADH <-> 12-hetre + NAD+  (cytosol)
   Genes: PTGR1 or HSD17B12 or TECRL

87. MAR01075, EC 1.13.11.34
   12(S)-HETE + 2 H+ + O2 -> H2O + leukotriene B4  (cytosol)
   Genes: ALOX5
   Evidence: PMID 9837935, 2377602, 10224163 Closed in the default model.

88. MAR01041, EC 5.4.4.-
   12(S)-HPETE <-> hepoxilin B3  (cytosol)

89. MAR01042
   H2O + hepoxilin B3 <-> trioxilin B3  (cytosol)

90. MAR01043, EC 1.11.1.9
   12(S)-HPETE <-> hepoxilin A3  (cytosol)
   Genes: GPX7 or PRDX6 or GPX8 or GPX4 or GPX2 or GPX6 or GPX3 or GPX5 or GPX1
   Evidence: PMID 9837935, 3942774, 2377602, 10224163

91. MAR01050, EC 2.5.1.18
   GSH + hepoxilin A3 <-> hepoxilin A3-c  (cytosol)
   Genes: MGST1 or GSTO2 or GSTP1 or MGST2 or GSTT2 or GSTZ1 or GSTT2B or GSTM1 or GSTM5 or GSTM3 or MGST3 or PTGES or GSTO1 or HPGDS or GSTM4 or GSTA4 or GSTA3 or GSTA5 or GSTK1 or GSTM2 or GSTA1 or GSTA2
   Evidence: PMID 9755286

92. MAR01055, EC 3.3.2.9, 3.3.2.10
   H2O + hepoxilin A3 <-> trioxilin A3  (cytosol)
   Genes: EPHX2 or EPHX1
   Evidence: PMID 3942774

93. MAR01059, EC 1.14.13.30
   H+ + hepoxilin A3 + NADPH + O2 -> 20-OH-hepoxilin A3 + H2O + NADP+  (cytosol)
   Genes: CYP4F11 or CYP4F22 or CYP4F2 or CYP4F8 or CYP4F3
   Evidence: PMID 9837935, 2377602, 10224163

94. MAR01030, EC 1.13.11.31
   arachidonate + O2 -> 12(S)-HPETE  (extracellular)
   Genes: ALOX12 Closed in the default model.

95. MAR01045, EC 1.11.1.9
   12(S)-HPETE <-> hepoxilin A3  (extracellular)
   Genes: GPX7 or PRDX6 or GPX8 or GPX4 or GPX2 or GPX6 or GPX3 or GPX5 or GPX1
   Evidence: PMID 9837935, 3942774, 2377602, 10224163

96. MAR01033, EC 1.13.11.31
   arachidonate + O2 -> 12(S)-HPETE  (endoplasmic reticulum)
   Genes: ALOX12

97. MAR01039, EC 1.13.11.31
   12(S)-HPETE + 2 GSH -> 12(S)-HETE + GSSG + H2O  (endoplasmic reticulum)
   Genes: ALOX12

98. MAR01072, EC 1.14.13.30
   12(S)-HETE + H+ + NADPH + O2 -> 12,20-diHETE + H2O + NADP+  (endoplasmic reticulum)
   Genes: CYP4F11 or CYP4F22 or CYP4F2 or CYP4F8 or CYP4F3
   Evidence: PMID 3040745

99. MAR01077, EC 1.13.11.34
   12(S)-HETE + 2 H+ + O2 -> H2O + leukotriene B4  (endoplasmic reticulum)
   Genes: ALOX5
   Evidence: PMID 9837935, 2377602, 10224163 Closed in the default model.

100. MAR01049, EC 1.11.1.9
   12(S)-HPETE <-> hepoxilin A3  (endoplasmic reticulum)
   Genes: GPX7 or PRDX6 or GPX8 or GPX4 or GPX2 or GPX6 or GPX3 or GPX5 or GPX1
   Evidence: PMID 9837935, 3942774, 2377602, 10224163

101. MAR01057, EC 3.3.2.9, 3.3.2.10
   H2O + hepoxilin A3 <-> trioxilin A3  (endoplasmic reticulum)
   Genes: EPHX2 or EPHX1
   Evidence: PMID 3942774

102. MAR01061, EC 1.14.13.30
   H+ + hepoxilin A3 + NADPH + O2 -> 20-OH-hepoxilin A3 + H2O + NADP+  (endoplasmic reticulum)
   Genes: CYP4F11 or CYP4F22 or CYP4F2 or CYP4F8 or CYP4F3
   Evidence: PMID 9837935, 2377602, 10224163

103. MAR01062, EC 1.13.11.31
   arachidonate + O2 -> 8(S)-HPETE  (cytosol)
   Genes: ALOX12

104. MAR01063, EC 1.13.11.31
   8(S)-HPETE + 2 GSH -> 8(S)-HETE + GSSG + H2O  (cytosol)
   Genes: ALOX12

105. MAR01064, EC 1.13.11.31
   arachidonate + O2 -> (11R)-HPETE  (cytosol)
   Genes: ALOX12

106. MAR03015, EC 3.1.2.2, 3.1.2.22
   arachidonyl-CoA + H2O -> arachidonate + CoA + H+  (peroxisome)
   Genes: ACOT7 or ACOT2 or PPT1 or BAAT or ACOT4 or ACOT1 or ACOT6 or PPT2 or EGFL8
   Evidence: PMID 10092594, 6151837 Closed in the default model.

107. MAR00987, EC 1.13.11.33
   arachidonate + O2 -> 15(S)-HPETE  (peroxisome)
   Genes: ALOX15 or ALOX15B

108. MAR01018, EC 1.13.11.34
   15(S)-HPETE + O2 -> 5,6-epoxytetraene + H2O2  (peroxisome)
   Genes: ALOX5
   Evidence: PMID 9870464, 11323741

109. MAR01023, EC 3.3.2.9, 3.3.2.10
   5,6-epoxytetraene + H2O <-> lipoxin B4  (peroxisome)
   Genes: EPHX2 or EPHX1
   Evidence: PMID 11323741, 9870464

110. MAR01028, EC 3.3.2.9, 3.3.2.10
   5,6-epoxytetraene + H2O <-> lipoxin A4  (peroxisome)
   Genes: EPHX2 or EPHX1
   Evidence: PMID 9870464, 11323741

111. MAR00996, EC 1.14.99.1
   arachidonate + H+ + NADPH + O2 -> 15(R)-HETE + H2O + NADP+  (peroxisome)
   Genes: PTGS2 or PTGS1

112. MAR00999, EC 1.13.11.34
   15(R)-HETE + O2 -> (5S,6S)-epoxy-(15R)-hydroxy-ETE + H2O  (peroxisome)
   Genes: ALOX5
   Evidence: PMID 11323741, 11323741, 9870464

113. MAR01003, EC 3.3.2.9, 3.3.2.10
   (5S,6S)-epoxy-(15R)-hydroxy-ETE + H2O <-> 15-epi-lipoxin A4  (peroxisome)
   Genes: EPHX2 or EPHX1
   Evidence: PMID 11323741, 9870464, 11323741

114. MAR01007, EC 3.3.2.9, 3.3.2.10
   (5S,6S)-epoxy-(15R)-hydroxy-ETE + H2O <-> 15-epi-lipoxin B4  (peroxisome)
   Genes: EPHX2 or EPHX1
   Evidence: PMID 11323741, 11323741, 9870464

115. MAR01034, EC 1.13.11.31
   arachidonate + O2 -> 12(S)-HPETE  (peroxisome)
   Genes: ALOX12

116. MAR01048, EC 1.11.1.9
   12(S)-HPETE <-> hepoxilin A3  (peroxisome)
   Genes: GPX7 or PRDX6 or GPX8 or GPX4 or GPX2 or GPX6 or GPX3 or GPX5 or GPX1
   Evidence: PMID 9837935, 3942774, 2377602, 10224163

117. MAR01054, EC 2.5.1.18
   GSH + hepoxilin A3 <-> hepoxilin A3-c  (peroxisome)
   Genes: MGST1 or GSTO2 or GSTP1 or MGST2 or GSTT2 or GSTZ1 or GSTT2B or GSTM1 or GSTM5 or GSTM3 or MGST3 or PTGES or GSTO1 or HPGDS or GSTM4 or GSTA4 or GSTA3 or GSTA5 or GSTK1 or GSTM2 or GSTA1 or GSTA2
   Evidence: PMID 9755286

118. MAR01058, EC 3.3.2.9, 3.3.2.10
   H2O + hepoxilin A3 <-> trioxilin A3  (peroxisome)
   Genes: EPHX2 or EPHX1
   Evidence: PMID 3942774

Subsystem: Arachidonic acid metabolism